One subsystem of AGORA2 Clostridiaceae nov ERR2221361, a genome-scale metabolic model of Clostridiaceae nov ERR2221361, version 2.01: 4 reactions and 4 genes.

1. Acetylornithine deacetylase, reversible, EC 3.5.1.14, 3.5.1.16
   N(2)-acetyl-L-ornithine + H2O ⇌ Acetate + Ornithine  (cytosol)
   Genes: ERR2221361.contigs.RAST.CDS.152
   MetaNetX MNXR30607

2. ornithine carbamoyltransferase, EC 2.1.3.3
   Carbamoyl phosphate + Ornithine ⇌ L-citrulline + H+ + phosphate  (cytosol)
   Genes: ERR2221361.contigs.RAST.CDS.2092 or ERR2221361.contigs.RAST.CDS.158
   MetaNetX MNXR51003

3. Arginase, EC 3.5.3.1
   L-arginine + H2O → Ornithine + Urea  (cytosol)
   Genes: ERR2221361.contigs.RAST.CDS.2088
   Rhea 20572; KEGG R00551; MetaNetX MNXR95945

4. L-Glutamate 5-Semialdehyde Dehydratase (Spontaneous)
   L-Glutamate 5-semialdehyde → 1-Pyrroline-5-carboxylate + H2O + H+  (cytosol)
   Rhea 28237; KEGG R03314; MetaNetX MNXR99897

Genes: ERR2221361.contigs.RAST.CDS.152, ERR2221361.contigs.RAST.CDS.2088, ERR2221361.contigs.RAST.CDS.2092, ERR2221361.contigs.RAST.CDS.158

Subsystem: Urea cycle